One subsystem of Path2Models BMID000000141508, a genome-scale metabolic model of Thermoanaerobacterium thermosaccharolyticum (strain ATCC 7956 / DSM 571 / NCIB 9385 / NCA 3814): 21 reactions and 40 genes.
The model assigns no subsystems; reactions are grouped by the KEGG pathway of their KEGG reaction, so a group may be only a fragment of its pathway. Arrows are two-way because the pipeline did not curate directions.

- 2 H(+) + CO(2) + 2 reduced ferredoxin + succinyl-CoA(5-) ⇌ CoA + 2 oxidized ferredoxin + 2-oxoglutarate in the intracellular. 2-oxoglutarate:ferredoxin oxidoreductase (decarboxylating) (EC 1.2.7.3), encoded by TTHE_RS02485 or TTHE_RS02490 or TTHE_RS02495 or TTHE_RS02500 or TTHE_RS12920 or TTHE_RS12925 or lpdA.
- CO(2) + 2-oxoglutarate + NADPH ⇌ NADP(+) + isocitrate(3-) in the intracellular. Isocitrate:NADP+ oxidoreductase (decarboxylating) (EC 1.1.1.42), encoded by TTHE_RS11200.
- H2O + cis-aconitate(3-) ⇌ isocitrate(3-) in the intracellular. isocitrate hydro-lyase (cis-aconitate-forming) (EC 4.2.1.3), encoded by TTHE_RS11120.
- (6R)-5,10-methylenetetrahydrofolate + NADP(+) ⇌ (6R)-5,10-methenyltetrahydrofolate + NADPH in the intracellular. 5,10-methylenetetrahydrofolate:NADP+ oxidoreductase (EC 1.5.1.5), encoded by TTHE_RS06500 or MetaCyc_GHGH_1352_MONOMER.
- H2O + (6R)-5,10-methenyltetrahydrofolate ⇌ H(+) + 10-formyltetrahydrofolate(2-) in the intracellular. 5,10-Methenyltetrahydrofolate 5-hydrolase (decyclizing) (EC 3.5.4.9, 6.3.4.3), encoded by TTHE_RS06500 or MetaCyc_GHGH_2314_MONOMER.
- ATP + formate + (6S)-5,6,7,8-tetrahydrofolate ⇌ 10-formyltetrahydrofolate(2-) + ADP + phosphate in the intracellular. Formate:tetrahydrofolate ligase (ADP-forming) (EC 3.5.4.9, 6.3.4.3), encoded by TTHE_RS01815 or purH or purN or MetaCyc_GHGH_383_MONOMER.
- CO(2) + reduced ferredoxin ⇌ oxidized ferredoxin + H2O + carbon monoxide(1+) in the intracellular. carbon-monoxide,water:ferredoxin oxidoreductase (EC 1.2.7.4), encoded by TTHE_RS03120.
- H(+) + CO(2) + reduced ferredoxin + acetyl-CoA(4-) ⇌ CoA + oxidized ferredoxin + pyruvate in the intracellular. pyruvate:ferredoxin 2-oxidoreductase (CoA-acetylating) (EC 1.2.7.-, 1.2.7.1), encoded by lpdA or nifJ or nifJ or MetaCyc_GHGH_355_MONOMER or MetaCyc_GHGH_522_MONOMER or MetaCyc_GHGH_2317_MONOMER.
- pyruvate + ATP + phosphate ⇌ H(+) + diphosphate(3-) + AMP + phosphoenolpyruvate in the intracellular. ATP:pyruvate,phosphate phosphotransferase (EC 2.7.9.1), encoded by ppdK or MetaCyc_GHGH_1245_MONOMER.
- H2O + pyruvate + ATP ⇌ 2 H(+) + AMP + phosphoenolpyruvate + phosphate in the intracellular. ATP:pyruvate,water phosphotransferase (EC 2.7.9.2), encoded by pyk.
- diphosphate(3-) + AMP + acetyl-CoA(4-) ⇌ CoA + acetate + ATP in the intracellular. Acetate:CoA ligase (AMP-forming) (EC 6.2.1.1), encoded by MetaCyc_GHGH_674_MONOMER.
- acetyl phosphate(2-) + ADP ⇌ acetate + ATP in the intracellular. ATP:acetate phosphotransferase (EC 2.7.2.1, 2.7.2.15), encoded by TTHE_RS07450 or MetaCyc_GHGH_1544_MONOMER.
- pyruvate + ATP + bicarbonate ⇌ H(+) + oxaloacetate + ADP + phosphate in the intracellular. Pyruvate:carbon-dioxide ligase (ADP-forming) (EC 6.4.1.1), encoded by TTHE_RS06710.
- H(+) + NADH(2-) + oxaloacetate ⇌ NAD(+) + (S)-malate in the intracellular. (S)-malate:NAD+ oxidoreductase (EC 1.1.1.299, 1.1.1.37, 1.1.1.38), encoded by MetaCyc_GHGH_2486_MONOMER.
- H2O + fumarate(2-) ⇌ (S)-malate in the intracellular. (S)-malate hydro-lyase (fumarate-forming) (EC 4.2.1.2), encoded by TTHE_RS00385 or TTHE_RS00390 or MetaCyc_GHGH_81_MONOMER.
- H(+) + NADH(2-) + acetoacetyl-CoA(4-) ⇌ (S)-3-hydroxybutanoyl-CoA(4-) + NAD(+) in the intracellular. (S)-3-Hydroxybutanoyl-CoA:NAD+ oxidoreductase (EC 1.1.1.157, 1.1.1.211, 1.1.1.35), encoded by TTHE_RS08235.
- H2O + crotonoyl-CoA(4-) ⇌ (S)-3-hydroxybutanoyl-CoA(4-) in the intracellular. (S)-3-Hydroxybutanoyl-CoA hydro-lyase (EC 4.2.1.-, 4.2.1.116, 4.2.1.17, 4.2.1.55), encoded by TTHE_RS08255 or MetaCyc_GHGH_1707_MONOMER.
- H(+) + NADH(2-) + (6R)-5,10-methylenetetrahydrofolate ⇌ 5-methyltetrahydrofolate(2-) + NAD(+) in the intracellular. 5-methyltetrahydrofolate:NAD+ oxidoreductase (EC 1.5.1.20), encoded by MetaCyc_GHGH_883_MONOMER.
- H2O + cis-aconitate(3-) ⇌ citrate in the intracellular. citrate hydro-lyase (cis-aconitate-forming) (EC 4.2.1.3, 4.2.1.4), encoded by TTHE_RS11120 or MetaCyc_GHGH_2302_MONOMER.
- CoA + acetoacetyl-CoA(4-) ⇌ 2 acetyl-CoA(4-) in the intracellular. Acetyl-CoA:acetyl-CoA C-acetyltransferase (EC 2.3.1.16, 2.3.1.9), encoded by TTHE_RS08230.
- CoA + acetyl phosphate(2-) ⇌ acetyl-CoA(4-) + phosphate in the intracellular. acetyl-CoA:phosphate acetyltransferase (EC 2.3.1.8), encoded by pta or MetaCyc_GHGH_1545_MONOMER.

Subsystem: Carbon fixation pathways in prokaryotes